Cardiolipin Biosynthesis CL(i-12:0/a-13:0/a-15:0/18:2(9Z,11Z))[rac] (SMP0541991)

Organism: Bos taurus
Category: Metabolite Pathway / Metabolic
Propagated by homology from SMP0356549

Summary
Cardiolipin (CL) is an important component of the inner mitochondrial membrane where it constitutes about 20% of the total lipid composition. It is essential for the optimal function of numerous enzymes that are involved in mitochondrial energy metabolism (Wikipedia). Cardiolipin biosynthesis occurs mainly in the mitochondria, but there also exists an alternative synthesis route for CDP-diacylglycerol that takes place in the endoplasmic reticulum. This second route may supplement this pathway. All membrane-localized enzymes are coloured dark green in the image. First, dihydroxyacetone phosphate (or glycerone phosphate) from glycolysis is used by the cytosolic enzyme glycerol-3-phosphate dehydrogenase [NAD(+)] to synthesize sn-glycerol 3-phosphate. Second, the mitochondrial outer membrane enzyme glycerol-3-phosphate acyltransferase esterifies an acyl-group to the sn-1 position of sn-glycerol 3-phosphate to form 1-acyl-sn-glycerol 3-phosphate (lysophosphatidic acid or LPA). Third, the enzyme 1-acyl-sn-glycerol-3-phosphate acyltransferase converts LPA into phosphatidic acid (PA or 1,2-diacyl-sn-glycerol 3-phosphate) by esterifying an acyl-group to the sn-2 position of the glycerol backbone. PA is then transferred to the inner mitochondrial membrane to continue cardiolipin synthesis. Fourth, magnesium-dependent phosphatidate cytidylyltransferase catalyzes the conversion of PA into CDP-diacylglycerol. Fifth, CDP-diacylglycerol--glycerol-3-phosphate 3-phosphatidyltransferase synthesizes phosphatidylglycerophosphate (PGP). Sixth, phosphatidylglycerophosphatase and protein-tyrosine phosphatase dephosphorylates PGP to form phosphatidylglycerol (PG). Last, cardiolipin synthase catalyzes the synthesis of cardiolipin by transferring a phosphatidyl group from a second CDP-diacylglycerol to PG. It requires a divalent metal cation cofactor.

Reactions among these elements
1. Dihydroxyacetone phosphate + NADH => Glycerol 3-phosphate + NAD; catalysed by Glycerol-3-phosphate dehydrogenase [NAD(+)], cytoplasmic (GPD1)
2. Isododecanoyl-CoA + Glycerol 3-phosphate => Coenzyme A + LysoPA(i-12:0/0:0); catalysed by Glycerol-3-phosphate acyltransferase
3. LysoPA(i-12:0/0:0) + Anteisotridecanoyl-CoA => PA(i-12:0/a-13:0) + Coenzyme A; catalysed by 1-Acyl-sn-glycerol-3-phosphate acyltransferase epsilon
4. Cytidine triphosphate + PA(i-12:0/a-13:0) => Pyrophosphate + CDP-DG(i-12:0/a-13:0); catalysed by Phosphatidate cytidylyltransferase 2
5. CDP-DG(i-12:0/a-13:0) + Glycerol 3-phosphate => PGP(i-12:0/a-13:0) + Cytidine monophosphate; catalysed by CDP-diacylglycerol--glycerol-3-phosphate 3-phosphatidyltransferase, mitochondrial

Proteins
Glycerol-3-phosphate dehydrogenase [NAD(+)], cytoplasmic (GPD1, Q5EA88); Glycerol-3-phosphate dehydrogenase [NAD(+)], cytoplasmic (GPD1, Q2HJE6); Phosphatidate cytidylyltransferase 2 (CDS2, A0JNC1); CDP-diacylglycerol--glycerol-3-phosphate 3-phosphatidyltransferase, mitochondrial (PGS1, Q2KJ28); Glycerol-3-phosphate acyltransferase; 1-Acyl-sn-glycerol-3-phosphate acyltransferase epsilon; Phosphatidylglycerophosphatase and protein-tyrosine phosphatase 1; Cardiolipin synthase

Genes in the diagram
GPAM, AGPAT4, PTPMT1, CRLS1

Metabolites
Anteisotridecanoyl-CoA; CDP-DG(a-15:0/18:2(9Z,11Z)); CDP-DG(i-12:0/a-13:0); Coenzyme A; Cytidine monophosphate; Cytidine triphosphate; Dihydroxyacetone phosphate; Glycerol 3-phosphate; Hydrogen Ion; Isododecanoyl-CoA; LysoPA(i-12:0/0:0); NAD; NADH; PA(i-12:0/a-13:0); PG(16:0/16:0); PGP(i-12:0/a-13:0); Phosphate; Pyrophosphate; Water

References
PMID 16305752, PMID 16276094, PMID 19393038